A KEGG organism pathway
Organism: Mannheimia haemolytica D174 (Prokaryotes > Bacteria > other Gammaproteobacteria > Mannheimia)
Projected from a reference pathway through KEGG orthologs, so not all of it need apply to this organism.

Reaction sequence 1
1. D-Galactose <=> alpha-D-Galactose (R10619, EC 5.1.3.3). Catalysed by aldose 1-epimerase: J451_11805.
2. alpha-D-Galactose => alpha-D-Galactose 1-phosphate. ATP + alpha-D-Galactose <=> ADP + alpha-D-Galactose 1-phosphate (R01092, EC 2.7.1.6). Catalysed by galactokinase: J451_11810.
3. alpha-D-Galactose 1-phosphate + UDP-glucose <=> UDP-alpha-D-galactose + D-Glucose 1-phosphate. UDP-glucose + alpha-D-Galactose 1-phosphate <=> D-Glucose 1-phosphate + UDP-alpha-D-galactose (R00955, EC 2.7.7.12). Catalysed by UDPglucose--hexose-1-phosphate uridylyltransferase: J451_11815.
4. UDP-alpha-D-galactose <=> UDP-glucose. UDP-glucose <=> UDP-alpha-D-galactose (R00291, EC 5.1.3.2). Catalysed by UDP-glucose 4-epimerase: J451_11320.

Further reactions
  D-Tagatose 6-phosphate <=> D-Tagatose 1,6-bisphosphate. D-Tagatose 6-phosphate + ATP <=> D-Tagatose 1,6-bisphosphate + ADP (R03236, EC 2.7.1.11). Catalysed by 6-phosphofructokinase 1: J451_03790.
  D-Tagatose 6-phosphate <=> D-Tagatose 1,6-bisphosphate. CTP + D-Tagatose 6-phosphate <=> CDP + D-Tagatose 1,6-bisphosphate (R03237, EC 2.7.1.11). Catalysed by 6-phosphofructokinase 1: J451_03790.
  D-Tagatose 6-phosphate <=> D-Tagatose 1,6-bisphosphate. UTP + D-Tagatose 6-phosphate <=> UDP + D-Tagatose 1,6-bisphosphate (R03238, EC 2.7.1.11). Catalysed by 6-phosphofructokinase 1: J451_03790.
  D-Tagatose 6-phosphate <=> D-Tagatose 1,6-bisphosphate. ITP + D-Tagatose 6-phosphate <=> IDP + D-Tagatose 1,6-bisphosphate (R03239, EC 2.7.1.11). Catalysed by 6-phosphofructokinase 1: J451_03790.
  D-Galactose <=> D-Tagatose (R13545, EC 5.3.1.4). Catalysed by L-arabinose isomerase: J451_08030.
  Lactose => alpha-D-Glucose + D-Galactose. Lactose + H2O <=> alpha-D-Glucose + D-Galactose (R01678, EC 3.2.1.23). Catalysed by beta-galactosidase: J451_06410.
  Galactan => D-Galactose. Galactan + H2O <=> D-Galactose + Galactan (R01105, EC 3.2.1.23). Catalysed by beta-galactosidase: J451_06410.
  Sucrose => D-Glucose + D-Fructose. Sucrose + H2O <=> D-Fructose + D-Glucose (R00801, EC 3.2.1.26). Catalysed by beta-fructofuranosidase: J451_10165.
  Raffinose => Melibiose. Raffinose + H2O <=> Melibiose + D-Fructose (R02410, EC 3.2.1.26). Catalysed by beta-fructofuranosidase: J451_10165.
  Stachyose => D-Gal alpha 1->6D-Gal alpha 1->6D-Glucose. Stachyose + H2O <=> D-Gal alpha 1->6D-Gal alpha 1->6D-Glucose + D-Fructose (R03635, EC 3.2.1.26). Catalysed by beta-fructofuranosidase: J451_10165.
  D-Glucose 1-phosphate <=> UDP-glucose. UTP + D-Glucose 1-phosphate <=> Diphosphate + UDP-glucose (R00289, EC 2.7.7.9). Catalysed by UTP--glucose-1-phosphate uridylyltransferase: J451_01455.

Name of this pathway: Galactose metabolism - Mannheimia haemolytica D174
KEGG pathway mhao00052
Class: Metabolism > Carbohydrate metabolism

Modules complete in this genome
  Galactose degradation, Leloir pathway, galactose => alpha-D-glucose-1P (M00632)
  UDP-Gal biosynthesis, Gal => UDP-Gal (M00554)
